Nitrogen cycle - Novosphingobium sp. THN1
KEGG pathway not01310
Organism: Novosphingobium sp. THN1 (Prokaryotes > Bacteria > Alphaproteobacteria > Novosphingobium)
Genes are placed on KEGG's reference pathway by orthology. The organism may not use every step.
Only part of this genome's gene assignments is listed here.
Class: Pathway map

Reactions:
- Nitrite => Ammonia. Ammonia + 3 NAD+ + 2 H2O <=> Nitrite + 3 NADH + 3 H+ (R00787, EC 1.7.1.4). Catalysed by nitrite reductase [NAD(P)H] small subunit: nirD (C7W88_17795); nitrite reductase [NAD(P)H] large subunit: C7W88_17800.

Modules complete in this genome:
- Assimilatory nitrate reduction, nitrate => ammonia (M00531)
